One subsystem of Lactobacillus ruminis S23 (Tjmoutinho/Lactobacillus), a genome-scale metabolic model of Ligilactobacillus ruminis S23: 3 reactions and 6 genes.
The model file names no subsystems; reactions are grouped by the subsystem or pathway that their identifiers have in BiGG, VMH, KEGG or MetaCyc, so a group may be only a fragment of its pathway.

- ATP + D-fructose-6-phosphate <-> ADP + H+ + D-fructose-1,6-bisphosphate in the cytosol. ATP:D-fructose-6-phosphate 1-phosphotransferase (EC 2.7.1.11), encoded by (1402207_._4_._peg_._1097 or 1402207_._4_._peg_._785) or (1402207_._4_._peg_._2022 or 1402207_._4_._peg_._467).
- H2O + D-fructose-1,6-bisphosphate -> Phosphate + D-fructose-6-phosphate in the cytosol. D-Fructose-1,6-bisphosphate 1-phosphohydrolase (EC 3.1.3.11), encoded by 1402207_._4_._peg_._1123.
- D-fructose-1,6-bisphosphate <-> Glycerone-phosphate + Glyceraldehyde3-phosphate in the cytosol. D-fructose-1,6-bisphosphate D-glyceraldehyde-3-phosphate-lyase (glycerone-phosphate-forming) (EC 4.1.2.13), encoded by 1402207_._4_._peg_._2092.

Genes: 1402207_._4_._peg_._1097, 1402207_._4_._peg_._785, 1402207_._4_._peg_._2022, 1402207_._4_._peg_._467, 1402207_._4_._peg_._1123, 1402207_._4_._peg_._2092

Subsystem: Methane metabolism